Model Exported from COBRA Toolbox (emilpaulitz/PCM): MetaCyc:L-valine biosynthesis
Organism: an organism or community that the file does not name
5 reactions and 4 genes.

reaction | equation | compartment | EC | gene rule | PMID
L-Valine:2-oxoglutarate aminotransferase | alpha-Ketoglutarate, 2-Oxoglutarate + L-Valine ⇌ Glutamate + 3-Methyl-2-oxobutanoate | chloroplast | 2.6.1.42 | ATSus_1_3G45640 | -
(R)-2,3-Dihydroxy-3-methylbutanoate hydro-lyase | (R)-2,3-dihydroxy-3-methylbutanoate ⇌ H2O, water + 3-Methyl-2-oxobutanoate | chloroplast | 4.2.1.9 | ATSus_1_3G33130 | -
pyruvate:pyruvate acetaldehydetransferase (decarboxylating); | 2 Pyruvate + H+, proton → CO2, carbon dioxide + 2-Acetolactate | chloroplast | 2.2.1.6 | ATSus_1_3G44540 | -
2,3-Dihydroxy-3-methylbutanoate:NADP+ oxidoreductase (isomerizing) | NADPH + H+, proton + 2-Acetolactate ⇌ NADP+ + (R)-2,3-dihydroxy-3-methylbutanoate | chloroplast | 1.1.1.86 | ATSus_1_3G54120 | -
(R)-2,3-dihydroxy-3-methylbutanoate:NADP+ oxidoreductase (isomerizing) | NADP+ + (R)-2,3-dihydroxy-3-methylbutanoate ⇌ NADPH + H+, proton + 2-Acetolactate | chloroplast | 1.1.1.86 | ATSus_1_3G54120 | -

Genes: ATSus_1_3G44540, ATSus_1_3G45640, ATSus_1_3G54120, ATSus_1_3G33130